One subsystem of Model Exported from COBRA Toolbox (emilpaulitz/PCM), a genome-scale metabolic model of an organism or community that the file does not name: 13 reactions and 2 genes.

1. phylloquinone:oxidized-dithiothreitol oxidoreductase, EC 1.17.4.4
   Dithiothreitol + Vitamin K1 epoxide + 0.44695 prot_standard => H2O, water + Oxidized dithiothreitol + Phylloquinone  (chloroplast)
   KEGG R03511; MetaNetX MNXR108218

2. 1,4-dihydroxy-2-naphthoyl-CoA hydrolase, EC 3.1.2.28
   H2O, water + 1,4-Dihydroxy-2-naphthoyl-CoA + 0.44695 prot_standard => 4 H+, proton + 1,4-Dihydroxy-2-naphthoate + CoA  (chloroplast)
   Rhea 26309, 26310; KEGG R07262; MetaNetX MNXR159798

3. O-succinylbenzoate:CoA ligase (AMP-forming), EC 6.2.1.26
   Adenosine 5-triphosphate + 3 H+, proton + 2-Succinylbenzoate + CoA + 6.56457 prot_Q8VYJ1 => Adenosine 5-monophosphate + Diphosphate, Pyrophosphate + 2-Succinylbenzoyl-CoA  (chloroplast)
   Genes: At1g30520
   Rhea 17009, 17010; KEGG R04030; MetaNetX MNXR146487
   Note: Imported from aragem model, gpr from Uniprot

4. 4-(2-carboxyphenyl)-4-oxobutanoyl-CoA dehydratase (cyclizing), EC 4.1.3.36
   2-Succinylbenzoyl-CoA + 0.44695 prot_standard => H2O, water + 1,4-Dihydroxy-2-naphthoyl-CoA  (chloroplast)
   Rhea 26562, 26563; KEGG R07263; MetaNetX MNXR110946
   Note: Evidence and GPR from Uniprot or BRENDA

5. (reversible)
   2 H2O, water + 2 2-Carboxy-1,4-naphthoquinone + 0.44695 prot_standard => O2, oxygen + 2 1,4-Dihydroxy-2-naphthoate  (chloroplast)
   KEGG R12254; MetaNetX MNXR163736
   Note: Modified to account for stoichiometry; Mechanism unknown

6. peptidyl-glutamate 4-carboxylase (2-methyl-3-phytyl-1,4-naphthoquinone-epoxidizing), EC 4.1.1.90
   O2, oxygen + Phylloquinol + Gla protein precursor + CO2, carbon dioxide + 0.44695 prot_standard => H2O, water + Vitamin K1 epoxide + Gla protein  (chloroplast)
   KEGG R05144; MetaNetX MNXR109351

7. recycling of Gla protein precursor; mechanism unknown; required for phylloquinone biosynthesis
   Gla protein + 0.44695 prot_standard => Gla protein precursor + CO2, carbon dioxide  (chloroplast)

8. R12254
   O2, oxygen + 2 1,4-Dihydroxy-2-naphthoate + 0.44695 prot_standard => 2 H2O, water + 2 2-Carboxy-1,4-naphthoquinone  (chloroplast)
   KEGG R12254; MetaNetX MNXR163736
   Note: Modified to account for stoichiometry; Mechanism unknown

9. 1,4-dihydroxy-2-naphthoyl-CoA hydrolase (reversible), EC 3.1.2.28
   4 H+, proton + 1,4-Dihydroxy-2-naphthoate + CoA + 0.44695 prot_standard => H2O, water + 1,4-Dihydroxy-2-naphthoyl-CoA  (chloroplast)
   Rhea 26309, 26310; KEGG R07262; MetaNetX MNXR159798

10. 2-succinyl-5-enolpyruvyl-6-hydroxy-3-cyclohexene-1-carboxylate synthase, EC 2.2.1.9
   alpha-Ketoglutarate, 2-Oxoglutarate + 2 H+, proton + Isochorismate + 1056.57 prot_Q15KI9 => 2-Succinyl-5-enolpyruvyl-6-hydroxy-3-cyclohexene-1-carboxylate + CO2, carbon dioxide  (chloroplast)
   Genes: At1g68890/At1g68900
   Rhea 25593, 25594; KEGG R08165; MetaNetX MNXR146404
   Note: Imported from aragem model, gpr from Uniprot

11. 2-succinyl-6-hydroxy-2,4-cyclohexadiene-1-carboxylate synthase, EC 4.2.99.20
   2-Succinyl-5-enolpyruvyl-6-hydroxy-3-cyclohexene-1-carboxylate + 0.316337 prot_Q15KI9 => Pyruvate + H+, proton + (1R,6R)-6-Hydroxy-2-succinylcyclohexa-2,4-diene-1-carboxylate  (chloroplast)
   Genes: At1g68890/At1g68900
   Rhea 25597, 25598; KEGG R08166; MetaNetX MNXR150168
   Note: Imported from aragem model, gpr from Uniprot

12. dithiothreitol reductase; mechanism unknown; required forphylloquinone biosynthesis
   NADPH + H+, proton + Oxidized dithiothreitol + 0.44695 prot_standard => NADP+ + Dithiothreitol  (chloroplast)

13. (1R,6R)-6-hydroxy-2-succinylcyclohexa-2,4-diene-1-carboxylate hydrolyase (2-succinylbenzoate-forming), EC 4.2.1.113
   (1R,6R)-6-Hydroxy-2-succinylcyclohexa-2,4-diene-1-carboxylate + 0.433019 prot_Q15KI9 => H2O, water + 2-Succinylbenzoate  (chloroplast)
   Genes: At1g68890/At1g68900
   Rhea 10196, 10197; KEGG R04031; MetaNetX MNXR148517
   Note: Imported from aragem model, gpr from Uniprot

Genes: At1g30520, At1g68890/At1g68900

Subsystem: Phylloquinone biosynthesis